Terpenoid backbone biosynthesis in Bacillus cereus R309803
Subsystem of AGORA2 Bacillus cereus R309803, a genome-scale metabolic model of Bacillus cereus R309803, version 2.01. It holds 18 reactions and 19 genes.

- Glyceraldehyde 3-phosphate + proton + Pyruvate -> Carbon dioxide + 1-deoxy-D-xylulose 5-phosphate in the cytosol. 1-deoxy-D-xylulose 5-phosphate synthase (EC 4.1.3.37), encoded by 526968.3.4145.peg.
- 1-deoxy-D-xylulose 5-phosphate + proton + Nicotinamide adenine dinucleotide phosphate - reduced <-> 2-C-methyl-D-erythritol 4-phosphate + Nicotinamide adenine dinucleotide phosphate in the cytosol. 1-deoxy-D-xylulose reductoisomerase, reversible (EC 1.1.1.267), encoded by BCERE0009_RS17615 or WP_000790364.1.
- 2-C-methyl-D-erythritol 4-phosphate + CTP + proton -> 4-(cytidine 5-diphospho)-2-C-methyl-D-erythritol + Diphosphate in the cytosol. 2-C-methyl-D-erythritol 4-phosphate cytidylyltransferase (EC 2.7.7.60), encoded by WP_000288300.1 or BCERE0009_RS00675.
- 4-(cytidine 5-diphospho)-2-C-methyl-D-erythritol + ATP -> 2-phospho-4-(cytidine 5-diphospho)-2-C-methyl-D-erythritol + ADP + proton in the cytosol. 4-(cytidine 5-diphospho)-2-C-methyl-D-erythritol kinase (EC 2.7.1.148), encoded by BCERE0009_RS00175.
- 2-phospho-4-(cytidine 5-diphospho)-2-C-methyl-D-erythritol -> 2-C-methyl-D-erythritol 2,4-cyclodiphosphate + CMP in the cytosol. 2-C-methyl-D-erythritol 2,4-cyclodiphosphate synthase (EC 4.6.1.12), encoded by WP_000488395.1 or BCERE0009_RS00670.
- 2-C-methyl-D-erythritol 2,4-cyclodiphosphate + Nicotinamide adenine dinucleotide - reduced -> 1-hydroxy-2-methyl-2-(E)-butenyl 4-diphosphate + Water + Nicotinamide adenine dinucleotide in the cytosol. 2C-methyl-D-erythritol 2,4 cyclodiphosphate dehydratase (EC 1.17.7.1), encoded by BCERE0009_RS19715.
- 1-hydroxy-2-methyl-2-(E)-butenyl 4-diphosphate + proton + Nicotinamide adenine dinucleotide - reduced -> Dimethylallyl diphosphate + Water + Nicotinamide adenine dinucleotide in the cytosol. 1-hydroxy-2-methyl-2-(E)-butenyl 4-diphosphate reductase (dmpp) (EC 1.17.1.2), encoded by BCERE0009_RS19670 or WP_000706672.1.
- 1-hydroxy-2-methyl-2-(E)-butenyl 4-diphosphate + proton + Nicotinamide adenine dinucleotide phosphate - reduced <-> Dimethylallyl diphosphate + Water + Nicotinamide adenine dinucleotide phosphate in the cytosol. 4-hydroxy-3-methylbut-2-enyl diphosphate reductase (NADP), reversible (EC 1.17.1.2), encoded by BCERE0009_RS19670 or WP_000706672.1.
- Dimethylallyl diphosphate + Leachianone G <-> Diphosphate + Sophoraflavanone G in the cytosol. dimethylallyl-diphosphate:leachianone-G 2-dimethylallyltransferase, encoded by BCERE0009_RS17100.
- Dimethylallyl diphosphate + Naringenin <-> Flavaprenin + Diphosphate in the cytosol. dimethylallyl-diphosphate:naringenin 8-dimethylallyltransferase, encoded by WP_000526085.1 or BCERE0009_RS14125 or BCERE0009_RS23110.
- 1-hydroxy-2-methyl-2-(E)-butenyl 4-diphosphate + proton + Nicotinamide adenine dinucleotide - reduced -> Water + Isopentenyl diphosphate + Nicotinamide adenine dinucleotide in the cytosol. 1-hydroxy-2-methyl-2-(E)-butenyl 4-diphosphate reductase (ipdp) (EC 1.17.1.2), encoded by WP_000706672.1 or BCERE0009_RS19670.
- 2-trans,6-trans,10-trans-geranylgeranyl diphosphate(3-) + Isopentenyl diphosphate -> all-trans-Pentaprenyl diphosphate + Diphosphate in the cytosol. geranylgeranyltranstransferase (EC 2.5.1.81), encoded by (WP_000776093.1 or BCERE0009_RS06605) or BCERE0009_RS06615.
- Isopentenyl diphosphate + all-trans-Pentaprenyl diphosphate -> all-trans-Hexaprenyl diphosphate + Diphosphate in the cytosol. trans-pentaprenyltranstransferase (EC 2.5.1.90), encoded by (BCERE0009_RS06605 or WP_000776093.1) or BCERE0009_RS06615.
- all-trans-Hexaprenyl diphosphate + Isopentenyl diphosphate -> all-trans-Heptaprenyl diphosphate + Diphosphate in the cytosol. trans-hexaprenyltranstransferase (EC 2.5.1.30), encoded by BCERE0009_RS06615 and (WP_000776093.1 or BCERE0009_RS06605).
- all-trans-Heptaprenyl diphosphate + Isopentenyl diphosphate -> all-trans-Octaprenyl diphosphate + Diphosphate in the cytosol. all-trans-Heptaprenyltransferase (EC 2.5.1.90), no gene assigned.
- Farnesyl diphosphate + 4 Isopentenyl diphosphate -> all-trans-Heptaprenyl diphosphate + 4 Diphosphate in the cytosol. prenyl transferase (EC 2.5.1.30), no gene assigned.
- 1-hydroxy-2-methyl-2-(E)-butenyl 4-diphosphate + proton + Nicotinamide adenine dinucleotide phosphate - reduced -> Water + Isopentenyl diphosphate + Nicotinamide adenine dinucleotide phosphate in the cytosol. isopentenyl-diphosphateNAD(P)+ oxidoreductase (EC 1.17.1.2), encoded by BCERE0009_RS19670 or WP_000706672.1.
- Water + O2 + Prenyl-L-cysteine -> L-cysteine + Hydrogen peroxide + Prenal in the cytosol. S-prenyl-L-cysteine:oxygen oxidoreductase, encoded by WP_001291876.1.